2702.152 (emmamglass/Gardnerella_Pangenome): Peptidoglycan biosynthesis
Organism: Gardnerella vaginalis
8 reactions and 12 genes.
The model file names no subsystems; reactions are grouped by the subsystem or pathway that their identifiers have in BiGG, VMH, KEGG or MetaCyc, so a group may be only a fragment of its pathway.
The model names genes by KEGG entries, such as lje:BUE77_02575. These are probably homologs, not this organism's own genes.

1. Undecaprenyl-diphosphate phosphohydrolase (rxn03901_c), EC 3.6.1.27
   Bactoprenyl diphosphate + H2O => Undecaprenylphosphate + Phosphate + 2 H+  (cytosol)
   Genes: lje:BUE77_02575

2. Udpmurac(Oyl-L-Ala-D-Gamma-Glu-L-Lys-D-Ala-D-Ala):Undecaprenyl-Phosphate Phospho-N-Acetylmuramoyl-Pentapeptide-Transferase (rxn03903_c), EC 2.7.8.13
   UDPMurAc(oyl-L-Ala-D-gamma-Glu-L-Lys-D-Ala-D-Ala) + Undecaprenylphosphate <=> MurAc(oyl-L-Ala-D-gamma-Glu-L-Lys-D-Ala-D-Ala)-diphospho- undecaprenol + UMP  (cytosol)
   Genes: gvh:HMPREF9231_1086

3. Udp-N-Acetylmuramoyl-L-Alanyl-Gamma-D-Glutamyl-Meso-2,6-Diaminopimeloyl-D-Alanyl-D-Alanine:Undecaprenyl-Phosphate Phospho-N-Acetylmuramoyl-Pentapeptide-Transferase (rxn03904_c), EC 2.7.8.13
   Undecaprenylphosphate + UDP-N-acetylmuramoyl-L-alanyl-D-glutamyl-6-carboxy-L-lysyl-D-alanyl- D-alanine <=> UMP + Undecaprenyl-diphospho-N-acetylmuramoyl-L-alanyl-D-glutamyl-meso-2-6-diaminopimeloyl-D-alanyl-D-alanine  (cytosol)
   Genes: gvh:HMPREF9231_1086

4. Udp-N-Acetyl-D-Glucosamine:Undecaprenyl-Diphospho-N-Acetylmuramoyl-L-Alanyl-Gamma-D-Glutamyl-Meso-2,6-Diaminopimeloyl-D-Alanyl-D-Alanine 4-Beta-N-Acetylglucosaminlytransferase (rxn03408_c), EC 2.4.1.227
   Undecaprenyl-diphospho-N-acetylmuramoyl-L-alanyl-D-glutamyl-meso-2-6-diaminopimeloyl-D-alanyl-D-alanine + UDP-N-acetylglucosamine <=> Undecaprenyl-diphospho-N-acetylmuramoyl--N-acetylglucosamine-L-ala-D-glu-meso-2-6-diaminopimeloyl-D-ala-D-ala + UDP  (cytosol)
   Genes: lxy:O159_16300 or gvh:HMPREF9231_1083

5. Udp-N-Acetyl-D-Glucosamine:N-Acetyl-Alpha-D-Muramyl(Oyl-L-Ala-Gamma-D-Glu-L-Lys-D-Ala-D-Ala)-Diphosphoundecaprenol 4-Beta-N-Acetylglucosaminlytransferase (rxn03933_c), EC 2.4.1.227
   MurAc(oyl-L-Ala-D-gamma-Glu-L-Lys-D-Ala-D-Ala)-diphospho- undecaprenol + UDP-N-acetylglucosamine <=> Undecaprenyl-diphospho-N-acetylmuramoyl-(N-acetylglucosamine)-L-alanyl-gamma-D-glutamyl-L-lysyl-D-alanyl-D-alanine + UDP  (cytosol)
   Genes: lxy:O159_16300 or gvh:HMPREF9231_1083

6. L-alanyl-tRNA:undecaprenyl-diphospho-N-acetylmuramoyl-(N-acetylglucosamine)-L-alanyl-gamma-D-glutamyl-L-lysyl-D-alanyl-D-alanine N6-alanyltransferase (rxn13996_c), EC 2.3.2.10
   Undecaprenyl-diphospho-N-acetylmuramoyl-(N-acetylglucosamine)-L-alanyl-gamma-D-glutamyl-L-lysyl-D-alanyl-D-alanine + L-Alanyl-tRNA <=> Undecaprenyl-diphospho-N-acetylmuramoyl-(N-acetylglucosamine)-L-alanyl-gamma-D-glutamyl-L-lysyl-(L-alanyl)-D-alanyl-D-alanine + H+ + tRNA(Ala)  (cytosol)
   Genes: gvh:HMPREF9231_1109

7. [Poly-N-Acetyl-D-Glucosaminyl-(1->4)-(N-Acetyl-D-Muramoylpentapeptide)]-Diphosphoundecaprenol:[N-Acetyl-D-Glucosaminyl-(1->4)-N-Acetyl-D-Muramoylpentapeptide]-Diphosphoundecaprenol Polysaccharidetransferase (rxn06718_c), EC 2.4.1.129
   Bactoprenyl diphosphate => Undecaprenyl-diphospho-N-acetylmuramoyl--N-acetylglucosamine-L-ala-D-glu-meso-2-6-diaminopimeloyl-D-ala-D-ala  (cytosol)
   Genes: cpy:Cphy_1337 or asol:BEN76_03690 or gvh:HMPREF9231_0015 or blj:BLD_1381 or prr:AT705_15850

8. Udp-N-Acetylmuramoyl-L-Alanyl-D-Glutamyl-L-Lysine:Alanyl-D-Alanine Ligase (Adp-Forming) (rxn03140_c), EC 6.3.2.10
   UDP-N-acetylmuramoyl-L-alanyl-D-glutamyl-L-lysine + ATP + Ala-Ala <=> UDP-N-acetylmuramoyl-L-alanyl-D-glutamyl-L-lysyl-D-alanyl-D-alanine + ADP + Phosphate + H+  (cytosol)
   Genes: slac:SKTS_14590 or gvh:HMPREF9231_1087